. (ModelSEED/MicrobiomeNotebooks): Benzoate degradation
Organism: Catenibacterium mitsuokai DSM 15897
6 reactions and 3 genes.
The model file names no subsystems; reactions are grouped by the subsystem or pathway that their identifiers have in BiGG, VMH, KEGG or MetaCyc, so a group may be only a fragment of its pathway.

reaction | equation | compartment | EC | gene rule | PMID
(S)-3-Hydroxybutanoyl-CoA:NADP+ oxidoreductase | NADPH + H+ + Acetoacetyl-CoA -> NADP + (S)-3-Hydroxybutyryl-CoA | cytosol | 1.1.1.157 | AMPCAI_03790 | -
4-Carboxymuconolactone carboxy-lyase | H+ + 4-Carboxymuconolactone -> CO2 + 3-oxoadipate-enol-lactone | cytosol | 4.1.1.44 | AMPCAI_01510 or AMPCAI_01515 | -
dicarboxylate 3oxoacyl-coa thiolase (c7:0) | Acetyl-CoA + Glutaryl-CoA -> CoA + 3-Ketopimelyl-CoA | cytosol | 2.3.1.- | - | -
3-hydroxypimeloyl-CoA:NAD+ oxidoreductase | 3-Ketopimelyl-CoA + NADH + H+ -> 3-Hydroxypimelyl-CoA + NAD | cytosol | 1.1.1.259 | - | -
dicarboxylate enoyl-coa hydratase (c7:0) | 3-Hydroxypimelyl-CoA -> 6-Carboxyhex-2-enoyl-CoA + H2O | cytosol | 4.2.1.- | - | -
pimeloyl-CoA:NAD+ oxidoreductase | NADH + 6-Carboxyhex-2-enoyl-CoA -> NAD + Pimeloyl-CoA | cytosol | 1.3.1.62 | - | -